Path2Models BMID000000141013: Arginine and proline metabolism
Organism: Yersinia pestis bv. Antiqua (strain Antiqua)
53 reactions and 81 genes.
The model assigns no subsystems; reactions are grouped by the KEGG pathway of their KEGG reaction, so a group may be only a fragment of its pathway. Arrows are two-way because the pipeline did not curate directions.

- 2 H(+) + urea + H2O <=> CO(2) + 2 NH4(+) in the intracellular. Urea amidohydrolase (EC 3.5.1.5), encoded by YPA_2392 or YPA_2393 or YPA_2394 or MetaCyc_GHZU_2447_MONOMER or MetaCyc_GHZU_2448_MONOMER or MetaCyc_GHZU_2449_MONOMER.
- H(+) + S-adenosyl-L-methionine <=> CO(2) + S-adenosylmethioninaminium in the intracellular. S-adenosyl-L-methionine carboxy-lyase [(5-deoxy-5-adenosyl)(3-aminopropyl)methylsulfonium-forming] (EC 4.1.1.50), encoded by YPA_2914 or MetaCyc_GHZU_2980_MONOMER.
- H(+) + spermidine(3+) + 5'-S-methyl-5'-thioadenosine <=> putrescine + S-adenosylmethioninaminium in the intracellular. S-adenosylmethioninamine:putrescine 3-aminopropyltransferase (EC 2.5.1.16), encoded by YPA_2913 or MetaCyc_GHZU_2979_MONOMER.
- H(+) + 5'-S-methyl-5'-thioadenosine + spermine(4+) <=> spermidine(3+) + S-adenosylmethioninaminium in the intracellular. S-adenosylmethioninamine:spermidine 3-aminopropyltransferase (EC 2.5.1.16, 2.5.1.22), encoded by YPA_2913 or MetaCyc_GHZU_2979_MONOMER.
- 2 H(+) + N-carbamoylputrescinium(1+) + H2O <=> putrescine + CO(2) + NH4(+) in the intracellular. N-Carbamoylputrescine amidohydrolase (EC 3.5.1.53), encoded by YPA_0327 or MetaCyc_GHZU_346_MONOMER.
- H(+) + L-argininium(1+) <=> CO(2) + agmatinium(2+) in the intracellular. L-arginine carboxy-lyase (agmatine-forming) (EC 4.1.1.19), encoded by YPA_0336 or YPA_0913 or MetaCyc_GHZU_355_MONOMER.
- H2O + agmatinium(2+) <=> N-carbamoylputrescinium(1+) + NH4(+) in the intracellular. Agmatine iminohydrolase (EC 3.5.3.12), encoded by YPA_0326 or MetaCyc_GHZU_345_MONOMER.
- H2O + NADP(+) + L-glutamate <=> H(+) + NH4(+) + 2-oxoglutarate + NADPH in the intracellular. L-Glutamate:NADP+ oxidoreductase (deaminating) (EC 1.4.1.13, 1.4.1.2, 1.4.1.3, 1.4.1.4), encoded by YPA_3799 or YPA_0704 or YPA_3745 or YPA_3746 or MetaCyc_GHZU_3835_MONOMER or MetaCyc_GHZU_3836_MONOMER or MetaCyc_GHZU_3890_MONOMER.
- 2-oxoglutarate + N(2)-acetyl-L-ornithine zwitterion <=> 2-acetamido-5-oxopentanoate + L-glutamate in the intracellular. N2-Acetyl-L-ornithine:2-oxoglutarate aminotransferase (EC 2.6.1.11), encoded by YPA_3299 or MetaCyc_GHZU_1391_MONOMER or MetaCyc_GHZU_3369_MONOMER.
- H(+) + N-acetyl-L-gamma-glutamyl phosphate(3-) + NADPH <=> 2-acetamido-5-oxopentanoate + NADP(+) + phosphate in the intracellular. N-acetyl-L-glutamate-5-semialdehyde:NADP+ 5-oxidoreductase (phosphrylating) (EC 1.2.1.38), encoded by YPA_0097 or MetaCyc_GHZU_105_MONOMER.
- 2 H2O + (S)-1-pyrroline-5-carboxylate + NADP(+) <=> H(+) + NADPH + L-glutamate in the intracellular. (S)-1-pyrroline-5-carboxylate:NADP+ oxidoreductase (EC 1.5.1.12), encoded by YPA_1229 or MetaCyc_GHZU_1271_MONOMER.
- H(+) + L-glutamine zwitterion + ADP + phosphate <=> NH4(+) + ATP + L-glutamate in the intracellular. L-Glutamate:ammonia ligase (ADP-forming) (EC 6.3.1.2), encoded by YPA_3517 or YPA_0315 or YPA_1322 or MetaCyc_GHZU_3592_MONOMER.
- H2O + L-glutamine zwitterion <=> NH4(+) + L-glutamate in the intracellular. L-Glutamine amidohydrolase (EC 1.4.1.13, 1.4.7.1, 3.5.1.2, 3.5.1.38, 4.3.3.6, 6.3.5.4, 6.3.5.5), encoded by YPA_0315 or YPA_1322 or YPA_3517 or MetaCyc_GHZU_334_MONOMER or MetaCyc_GHZU_1369_MONOMER or MetaCyc_GHZU_2528_MONOMER or MetaCyc_GHZU_3835_MONOMER or MetaCyc_GHZU_3836_MONOMER or MetaCyc_GHZU_4169_MONOMER or MetaCyc_GHZU_4170_MONOMER.
- 2 H2O + (S)-1-pyrroline-5-carboxylate + NAD(+) <=> H(+) + NADH(2-) + L-glutamate in the intracellular. (S)-1-pyrroline-5-carboxylate:NAD+ oxidoreductase (EC 1.5.1.-, 1.5.1.12), encoded by YPA_1229.
- H(+) + CoA + N-acetyl-L-glutamate(2-) <=> acetyl-CoA(4-) + L-glutamate in the intracellular. acetyl-CoA:L-glutamate N-acetyltransferase (EC 2.1.4.1, 2.3.1.1), encoded by YPA_0494 or MetaCyc_GHZU_515_MONOMER.
- H(+) + N-acetylputrescinium + CoA <=> putrescine + acetyl-CoA(4-) in the intracellular. acetyl-CoA:putrescine N-acetyltransferase (EC 2.3.1.57), encoded by YPA_2267 or MetaCyc_GHZU_2321_MONOMER.
- H(+) + L-ornithinium(1+) <=> putrescine + CO(2) in the intracellular. L-ornithine carboxy-lyase (putrescine-forming) (EC 4.1.1.17), encoded by YPA_0304 or MetaCyc_GHZU_323_MONOMER.
- 2 H(+) + N(2)-(3-carboxylatopropionyl)-L-arginine(1-) + 2 H2O <=> N(2)-succinyl-L-ornithinate(1-) + CO(2) + 2 NH4(+) in the intracellular. N2-succinyl-L-arginine iminohydrolase (decarboxylating) (EC 2.6.1.69, 3.5.3.23), encoded by YPA_1347 or MetaCyc_GHZU_1394_MONOMER.
- 2 H(+) + carbamoyl phosphate(2-) + ADP <=> CO(2) + NH4(+) + ATP in the intracellular. ATP:carbamate phosphotransferase (EC 2.7.2.2), no gene assigned.
- L-ornithinium(1+) <=> L-proline + NH4(+) in the intracellular. L-ornithine ammonia-lyase (cyclizing; L-proline-forming) (EC 4.3.1.12), encoded by YPA_2995 or MetaCyc_GHZU_3063_MONOMER.
- H(+) + creatinine + H2O <=> NH4(+) + N-methylhydantoin in the intracellular. Creatinine iminohydrolase (EC 3.5.4.1, 3.5.4.21), encoded by YPA_3307.
- H2O + NAD(+) + L-glutamate <=> H(+) + NADH(2-) + NH4(+) + 2-oxoglutarate in the intracellular. L-glutamate:NAD+ oxidoreductase (deaminating) (EC 1.4.1.2, 1.4.1.3, 1.4.1.4), encoded by YPA_3799 or YPA_0704 or YPA_3745 or YPA_3746.
- 2-oxoglutarate + 4-hydroxy-L-glutamate(1-) <=> L-glutamate + D-4-hydroxy-2-oxoglutarate in the intracellular. L-erythro-4-hydroxyglutamate:2-oxoglutarate aminotransferase (EC 2.6.1.1, 2.6.1.23), encoded by YPA_0704.
- pyruvate + glyoxylate <=> D-4-hydroxy-2-oxoglutarate in the intracellular. D-4-Hydroxy-2-oxoglutarate glyoxylate-lyase (EC 4.1.1.3, 4.1.2.14, 4.1.3.16), encoded by YPA_1450.
- 4-hydroxy-L-glutamate(1-) + oxaloacetate <=> D-4-hydroxy-2-oxoglutarate + D-aspartate(1-) in the intracellular. D-Aspartate:2-oxoglutarate aminotransferase (EC 2.6.1.21), encoded by YPA_0704.
- N(2)-succinyl-L-ornithinate(1-) + 2-oxoglutarate <=> N-succinyl-L-glutamic 5-semialdehyde(2-) + L-glutamate in the intracellular. N2-succinyl-L-ornithine:2-oxoglutarate 5-aminotransferase (EC 2.6.1.81), encoded by YPA_1344 or MetaCyc_GHZU_1391_MONOMER.
- succinate(2-) + L-glutamate <=> N-(3-carboxylatopropanoyl)-L-glutamate(3-) + H2O in the intracellular. N-succinyl-L-glutamate amidohydrolase (EC 3.5.1.96), encoded by YPA_1348 or MetaCyc_GHZU_1395_MONOMER.
- 2 H(+) + NADH(2-) + N-(3-carboxylatopropanoyl)-L-glutamate(3-) <=> N-succinyl-L-glutamic 5-semialdehyde(2-) + H2O + NAD(+) in the intracellular. N-succinyl-L-glutamate 5-semialdehyde:NAD+ oxidoreductase (EC 1.2.1.71), encoded by YPA_1346 or MetaCyc_GHZU_1393_MONOMER or MetaCyc_GHZU_2583_MONOMER.
- H(+) + H(+) + NADH(2-) + (S)-1-pyrroline-5-carboxylate <=> L-proline + NAD(+) in the intracellular. L-Proline:NAD+ 5-oxidoreductase (EC 1.5.1.2, 1.5.99.8), encoded by YPA_0323 or YPA_1229.
- H(+) + H(+) + NADH(2-) + 1-pyrroline-3-hydroxy-5-carboxylate <=> NAD(+) + trans-4-hydroxy-L-proline zwitterion in the intracellular. trans-4-Hydroxy-L-proline:NAD+ 5-oxidoreductase (EC 1.5.1.12, 1.5.1.2), encoded by YPA_0323.
- H(+) + H(+) + NADPH + 1-pyrroline-3-hydroxy-5-carboxylate <=> NADP(+) + trans-4-hydroxy-L-proline zwitterion in the intracellular. trans-4-Hydroxy-L-proline:NADP+ 5-oxidoreductase (EC 1.5.1.12, 1.5.1.2), encoded by YPA_0323.
- H(+) + FADH2 + 1-pyrroline-3-hydroxy-5-carboxylate <=> trans-4-hydroxy-L-proline zwitterion + FAD in the intracellular. trans-4-Hydroxy-L-proline:(acceptor) oxidoreductase (EC 1.5.-.-, 1.5.1.12, 1.5.99.8), encoded by YPA_0323.
- 2 H(+) + (S)-1-pyrroline-5-carboxylate + NADPH <=> L-proline + NADP(+) in the intracellular. L-Proline:NADP+ 5-oxidoreductase (EC 1.5.1.2), encoded by YPA_0323 or YPA_1229 or MetaCyc_GHZU_342_MONOMER.
- 2 H2O + NADP(+) + 1-pyrroline-3-hydroxy-5-carboxylate <=> H(+) + 4-hydroxy-L-glutamate(1-) + NADPH in the intracellular. L-1-Pyrroline-3-hydroxy-5-carboxylate:NADP+ oxidoreductase (EC 1.5.1.12), encoded by YPA_1229.
- 2 H2O + NAD(+) + 1-pyrroline-3-hydroxy-5-carboxylate <=> H(+) + NADH(2-) + 4-hydroxy-L-glutamate(1-) in the intracellular. L-1-Pyrroline-3-hydroxy-5-carboxylate:NAD+ oxidoreductase (EC 1.5.1.-, 1.5.1.12), encoded by YPA_1229 or MetaCyc_GHZU_1271_MONOMER.
- H2O + L-4-hydroxyglutamate semialdehyde + NAD(+) <=> 2 H(+) + NADH(2-) + 4-hydroxy-L-glutamate(1-) in the intracellular. L-erythro-4-Hydroxyglutamate:NAD+ oxidoreductase (EC 1.5.1.12, 1.5.99.8), encoded by YPA_1229.
- H2O + L-glutamic 5-semialdehyde zwitterion + NAD(+) <=> 2 H(+) + NADH(2-) + L-glutamate in the intracellular. L-Glutamate 5-semialdehyde:NAD+ oxidoreductase (EC 1.5.1.12), encoded by YPA_1229.
- ATP + L-glutamate <=> L-gamma-glutamyl phosphate(2-) + ADP in the intracellular. ATP:L-glutamate 5-phosphotransferase (EC 2.7.2.11), encoded by YPA_2714 or MetaCyc_GHZU_2775_MONOMER.
- H(+) + L-gamma-glutamyl phosphate(2-) + NADPH <=> L-glutamic 5-semialdehyde zwitterion + NADP(+) + phosphate in the intracellular. L-glutamate-5-semialdehyde:NADP+ 5-oxidoreductase (phosphorylating) (EC 1.2.1.41), encoded by YPA_2713 or MetaCyc_GHZU_2774_MONOMER.
- H(+) + H2O + (S)-1-pyrroline-5-carboxylate <=> L-glutamic 5-semialdehyde zwitterion in the intracellular. R03314, no gene assigned.
- L-ornithinium(1+) + N-acetyl-L-glutamate(2-) <=> N(2)-acetyl-L-ornithine zwitterion + L-glutamate in the intracellular. N2-Acetyl-L-ornithine:L-glutamate N-acetyltransferase (EC 2.3.1.35), encoded by YPA_0096.
- H2O + N(2)-acetyl-L-ornithine zwitterion <=> L-ornithinium(1+) + acetate in the intracellular. N2-Acetyl-L-ornithine amidohydrolase (EC 3.5.1.14, 3.5.1.16), encoded by YPA_0096 or MetaCyc_GHZU_104_MONOMER.
- H(+) + L-citrulline zwitterion + phosphate <=> L-ornithinium(1+) + carbamoyl phosphate(2-) in the intracellular. Carbamoyl-phosphate:L-ornithine carbamoyltransferase (EC 2.1.3.3), encoded by YPA_2947 or YPA_2948 or MetaCyc_GHZU_3014_MONOMER or MetaCyc_GHZU_3015_MONOMER.
- H2O + N-acetyl-L-citrullinate <=> L-citrulline zwitterion + acetate in the intracellular. N-acetyl-L-citrulline amidohydrolase (EC 3.5.1.16, 3.5.1.-), encoded by YPA_0096 or MetaCyc_GHZU_104_MONOMER.
- putrescine + acetate <=> N-acetylputrescinium + H2O in the intracellular. N-Acetylputrescine acetylhydrolase (EC 3.5.1.62), encoded by YPA_2267.
- H(+) + diphosphate(3-) + AMP + (N(omega)-L-arginino)succinate(1-) <=> L-citrulline zwitterion + ATP + L-aspartate(1-) in the intracellular. L-Citrulline:L-aspartate ligase (AMP-forming) (EC 6.3.4.5), encoded by YPA_0865 or YPA_0866 or MetaCyc_GHZU_900_MONOMER or MetaCyc_GHZU_899_MONOMER.
- 2 H(+) + NADH(2-) + 4-acetamidobutanoate <=> 4-acetamidobutanal + H2O + NAD(+) in the intracellular. N4-Acetylaminobutanal:NAD+ oxidoreductase (EC 1.2.1.3), encoded by MetaCyc_GHZU_2583_MONOMER.
- H(+) + AH2 + (S)-1-pyrroline-5-carboxylate <=> L-proline + an oxidized electron acceptor in the intracellular. L-proline:(acceptor) oxidoreductase (EC 1.5.99.8), encoded by YPA_1229 or YPA_0323.
- H2O + a peptide <=> L-proline + a peptide in the intracellular. R00135 (EC 3.4.11.5), encoded by YPA_1156.
- H2O + 4-guanidiniumylbutanamide(1+) <=> 4-guanidinobutanoic acid zwitterion + NH4(+) in the intracellular. 4-Guanidinobutanamide amidohydrolase (EC 3.5.1.4), encoded by MetaCyc_GHZU_2813_MONOMER.
- ATP + N-acetyl-L-glutamate(2-) <=> N-acetyl-L-gamma-glutamyl phosphate(3-) + ADP in the intracellular. ATP:N-acetyl-L-glutamate 5-phosphotransferase (EC 2.7.2.8), encoded by YPA_0098 or MetaCyc_GHZU_106_MONOMER.
- H(+) + CoA + N(2)-(3-carboxylatopropionyl)-L-arginine(1-) <=> L-argininium(1+) + succinyl-CoA(5-) in the intracellular. succinyl-CoA:L-arginine N2-succinyltransferase (EC 2.3.1.109), encoded by YPA_1345.
- L-argininium(1+) + fumarate(2-) <=> (N(omega)-L-arginino)succinate(1-) in the intracellular. 2-(Nomega-L-arginino)succinate arginine-lyase (fumarate-forming) (EC 4.3.2.1), encoded by YPA_0099 or MetaCyc_GHZU_107_MONOMER.